One subsystem of 36809.583 (emmamglass/ProbioticsAndWomensHealth), a genome-scale metabolic model of Mycobacteroides abscessus: 9 reactions and 10 genes.
The model file names no subsystems; reactions are grouped by the subsystem or pathway that their identifiers have in BiGG, VMH, KEGG or MetaCyc, so a group may be only a fragment of its pathway.
Identifiers like mab:MAB_4197 are KEGG genes, often of other species, which seem to stand in for this genome's matching genes.

1. glycine oxidase, EC 1.4.3.19
   Glycine → Iminoglycine + 2 H+  (cytosol)
   Genes: mab:MAB_4218c

2. 1-Deoxy-D-Xylulose-5-Phosphate Synthase, EC 2.2.1.7
   Pyruvate + H+ + Glyceraldehyde3-phosphate → CO2 + 1-deoxy-D-xylulose5-phosphate  (cytosol)
   Genes: mab:MAB_2990c

3. Hydroxymethylpyrimidine Kinase (Phosphorylating), EC 2.7.1.49
   Toxopyrimidine + ATP ⇌ ADP + H+ + 4-Amino-5-phosphomethyl-2-methylpyrimidine  (cytosol)
   Genes: mab:MAB_4197

4. Hydroxymethylpyrimidine Phosphokinase, EC 2.7.4.7
   4-Amino-5-phosphomethyl-2-methylpyrimidine + ATP ⇌ ADP + 4-Amino-2-methyl-5-diphosphomethylpyrimidine  (cytosol)
   Genes: mab:MAB_4197

5. Tmp-Ppase, EC 2.5.1.3
   4-Methyl-5--2-phosphoethyl-thiazole + 4-Amino-2-methyl-5-diphosphomethylpyrimidine + H+ ⇌ PPi + Thiamine phosphate  (cytosol)
   Genes: mab:MAB_4219

6. ATP:thiamine phosphotransferase, EC 2.7.1.89
   Thiamine phosphate + ADP → Thiamin + ATP  (cytosol)
   Genes: opr:Ocepr_0718

7. Rxnqt-4191.D, EC 3.1.3.-, 3.1.3.100, 3.1.3.2
   H2O + Thiamine phosphate → Phosphate + H+ + Thiamin  (cytosol)
   Genes: mab:MAB_0087c or llm:llmg_1854 or mab:MAB_3547 or psuu:Psuf_007680

8. ATP:thiamin-phosphate phosphotransferase, EC 2.7.4.16
   ATP + Thiamine phosphate → ADP + TPP  (cytosol)
   Genes: mab:MAB_3284c

9. Thiamin Diphosphate Phosphohydrolase, EC 3.6.1.15
   H2O + TPP ⇌ Phosphate + H+ + Thiamine phosphate  (cytosol)
   Genes: mab:MAB_3547 or psuu:Psuf_007680

Subsystem: Thiamine metabolism